One subsystem of 16bestgem Thalassiosira pseudonana, a genome-scale metabolic model of Thalassiosira pseudonana: 3 reactions and 3 genes.

- D-myo-inositol (1,3,4)-trisphosphate + ATP -> H+ + D-myo-inositol (1,3,4,6)-tetrakisphosphate + ADP in the cytosol. ATP:1D-myo-inositol-1,3,4-trisphosphate 6-phosphotransferase, encoded by (THAPSDRAFT_261937) or (THAPS_263193).
- D-myo-inositol (1,3,4,6)-tetrakisphosphate + ATP -> H+ + D-myo-inositol 1,3,4,5,6-pentakisphosphate + ADP in the cytosol. ATP:1D-myo-inositol-1,3,4,6-tetrakisphosphate 5-phosphotransferase, encoded by THAPSDRAFT_8726.
- D-myo-inositol (3,4,5,6)-tetrakisphosphate + ATP <-> H+ + D-myo-inositol 1,3,4,5,6-pentakisphosphate + ADP in the cytosol. ATP:1D-myo-inositol-3,4,5,6-tetrakisphosphate 1-phosphotransferase, encoded by THAPSDRAFT_261937.

Subsystem: D-myo-inositol (3,4,5,6)-tetrakisphosphate biosynthesis